Path2Models BMID000000141492: Biosynthesis of ansamycins
Organism: Anaeromyxobacter sp. (strain K)
1 reaction and 1 gene.
The model assigns no subsystems; reactions are grouped by the KEGG pathway of their KEGG reaction, so a group may be only a fragment of its pathway. Arrows are two-way because the pipeline did not curate directions.

1. sedoheptulose-7-phosphate:D-glyceraldehyde-3-phosphate glycolaldehydetransferase (MNXR60191_i), EC 2.2.1.-, 2.2.1.1
   sedoheptulose 7-phosphate(2-) + 1-deoxy-1-imino-D-erythrose 4-phosphate <=> 3-amino-3-deoxy-D-fructose 6-phosphate + D-ribose 5-phosphate  (intracellular)
   Genes: AnaeK_0300